Tryptophan synthesis in Carboxydothermus hydrogenoformans
Subsystem of Carboxydothermus hydrogenoformans Z-2901 SEED model (ModelSEED/ProjectNotebooks), a genome-scale metabolic model of Carboxydothermus hydrogenoformans. It holds 9 reactions and 8 genes.

1. Chorismate pyruvate-lyase (amino-accepting), EC 4.1.3.27
   L-Glutamine + Chorismate => Pyruvate + L-Glutamate + H+ + Anthranilate  (cytosol)
   Genes: peg.1569 and peg.1620

2. N-(5-Phospho-D-ribosyl)anthranilate:pyrophosphate, EC 2.4.2.18
   Anthranilate + PRPP => PPi + N-5-phosphoribosyl-anthranilate  (cytosol)
   Genes: peg.1568

3. N-(5-Phospho-beta-D-ribosyl)anthranilate ketol-isomerase, EC 5.3.1.24
   N-5-phosphoribosyl-anthranilate <=> 1-(2-carboxyphenylamino)-1-deoxyribulose 5-phosphate  (cytosol)
   Genes: peg.1566

4. 1-(2-Carboxyphenylamino)-1-deoxy-D-ribulose-5-phosphate, EC 4.1.1.48
   H+ + 1-(2-carboxyphenylamino)-1-deoxyribulose 5-phosphate => H2O + CO2 + Indoleglycerol phosphate  (cytosol)
   Genes: peg.1567

5. L-Serine hydro-lyase (adding indoleglycerol-phosphate), EC 4.2.1.20
   L-Serine + Indoleglycerol phosphate <=> H2O + L-Tryptophan + Glyceraldehyde3-phosphate  (cytosol)
   Genes: peg.1564 and peg.1565

6. L-Serine hydro-lyase (adding indoleglycerol-phosphate), EC 4.2.1.20
   L-Serine + indol <=> H2O + L-Tryptophan  (cytosol)
   Genes: peg.1564 and peg.1565

7. (1S,2R)-1-C-(indol-3-yl)glycerol 3-phosphate, EC 4.1.2.8
   Indoleglycerol phosphate <=> Glyceraldehyde3-phosphate + indol  (cytosol)
   Genes: peg.1564 and peg.1565

8. N-(5'-Phospho-D-ribosylformimino)-5-amino-1-, EC 5.3.1.16
   phosphoribosylformiminoaicar-phosphate <=> phosphoribulosylformimino-AICAR-phosphate  (cytosol)
   Genes: peg.1136

9. Chorismate pyruvate-lyase (amino-accepting), EC 4.1.3.27
   NH3 + Chorismate => H2O + Pyruvate + H+ + Anthranilate  (cytosol)
   Genes: peg.1569 and peg.1620

Genes: peg.1567, peg.1564, peg.1565, peg.1569, peg.1620, peg.1136, peg.1568, peg.1566